One subsystem of Gut microbiome atlas model msp_0263, a genome-scale metabolic model of Bifidobacterium adolescentis (metagenomic species pangenome msp_0263): 16 reactions.
The model file names no subsystems; reactions are grouped by the subsystem or pathway that their identifiers have in BiGG, VMH, KEGG or MetaCyc, so a group may be only a fragment of its pathway.

- H2O + Chitobiose → 2 N-Acetyl-D-glucosamine in the cytosol. Hexosaminidase (EC 3.2.1.52), no gene assigned.
- ATP + N-Acetyl-D-glucosamine → ADP + N-Acetyl-D-glucosamine 6-phosphate in the cytosol. ATP:N-acetyl-D-glucosamine 6-phosphotransferase (EC 2.7.1.59), no gene assigned.
- H2O + N-Acetyl-D-glucosamine 6-phosphate → Acetate + D-Glucosamine phosphate in the cytosol. N-Acetyl-D-glucosamine-6-phosphate amidohydrolase (EC 3.5.1.25), no gene assigned.
- H2O + D-Glucosamine phosphate ⇌ NH3 + D-fructose-6-phosphate in the cytosol. D-Glucosamine-6-phosphate ketol-isomerase(deaminating) (EC 3.5.99.6), no gene assigned.
- D-Glucosamine1-phosphate ⇌ D-Glucosamine phosphate in the cytosol. D-Glucosamine 1-phosphate 1,6-phosphomutase (EC 5.4.2.10, 5.4.2.2), no gene assigned.
- H+ + N-Acetyl-D-glucosamine + Protein N-pros-phosphohistidine → N-Acetyl-D-glucosamine 6-phosphate + Protein histidine in the cytosol. Protein-N(pai)-phosphohistidine:sugar N(pai)-phosphotransferase (EC 2.7.1.69), no gene assigned.
- N-Acetylmuramate + Protein N-pros-phosphohistidine ⇌ Protein histidine + MurNAc 6-phosphate in the cytosol. Protein-N(pai)-phosphohistidine:sugar N(pai)-phosphotransferase (EC 2.7.1.69), no gene assigned.
- H2O + MurNAc 6-phosphate → D-Lactate + N-Acetyl-D-glucosamine 6-phosphate in the cytosol. N-acetylmuramate 6-phosphate hydrolase (EC 4.2.1.126), no gene assigned.
- Acetyl-CoA + D-Glucosamine1-phosphate → CoA + H+ + N-Acetyl-D-glucosamine1-phosphate in the cytosol. Acetyl-CoA:D-glucosamine-1-phosphate N-acetyltransferase (EC 2.3.1.157, 2.3.1.4), no gene assigned.
- UTP + N-Acetyl-D-glucosamine1-phosphate ⇌ PPi + UDP-N-acetylglucosamine in the cytosol. UTP:N-acetyl-alpha-D-glucosamine-1-phosphate uridylyltransferase (EC 2.7.7.23), no gene assigned.
- UDP-N-acetylglucosamine ⇌ UDP-N-acetyl-D-mannosamine in the cytosol. UDP-N-acetyl-D-glucosamine 2-epimerase (EC 5.1.3.14), no gene assigned.
- H2O + UDP-N-acetyl-D-mannosamine → UDP + N-Acetyl-D-mannosamine in the cytosol. rxn01953 (EC 3.1.4.-, 5.1.3.14), no gene assigned.
- UDP-N-acetylglucosamine + Phosphoenolpyruvate ⇌ Phosphate + H+ + UDP-N-acetylglucosamine enolpyruvate in the cytosol. Phosphoenolpyruvate:UDP-N-acetyl-D-glucosamine (EC 2.5.1.7), no gene assigned.
- NADH + H+ + UDP-N-acetylglucosamine enolpyruvate → NAD + UDP-MurNAc in the cytosol. UDP-N-acetylmuramate:NADP+ oxidoreductase (EC 1.1.1.158), no gene assigned.
- NADPH + H+ + UDP-N-acetylglucosamine enolpyruvate → NADP + UDP-MurNAc in the cytosol. UDP-N-acetylmuramate:NADP+ oxidoreductase (EC 1.1.1.158), no gene assigned.
- 2-Oxoglutarate + UDP-L-Ara4N → L-Glutamate + UDP-L-Ara4O in the cytosol. rxn07474 (EC 2.6.1.-), no gene assigned.

Subsystem: Amino sugar and nucleotide sugar metabolism